Valine degradation in Bdellovibrio bacteriovorus HD100
Subsystem of Bdellovibrio bacteriovorus HD100 SEED model (ModelSEED/ProjectNotebooks), a genome-scale metabolic model of Bdellovibrio bacteriovorus HD100. It holds 5 reactions and 5 genes.

reaction | equation | compartment | EC | gene rule | PMID
3-Hydroxy-2-methylpropanoate:NAD+ oxidoreductase | NAD + 3-Hydroxyisobutyrate ⇌ NADH + H+ + 3-Oxo-2-methylpropanoate | cytosol | 1.1.1.31 | peg.1672 or peg.1684 | -
(S)-3-Hydroxyisobutyryl-CoA hydro-lyase | H2O + Methacrylyl-CoA ⇌ (S)-3-Hydroxyisobutyryl-CoA | cytosol | 4.2.1.17 | peg.1672 | -
2-methylpropanoyl-CoA:enzyme N6-(dihydrolipoyl)lysine | Dihydrolipoamide + Isobutyryl-CoA ⇌ CoA + S-(2-Methylpropionyl)-dihydrolipoamide | cytosol | 2.3.1.168 | peg.708 | -
rxn07431 | Lipoamide + 2-Methyl-1-hydroxypropyl-TPP ⇌ TPP + S-(2-Methylpropionyl)-dihydrolipoamide | cytosol | 1.2.4.4 | peg.885 and peg.886 | -
rxn07430 | TPP + H+ + 3-Methyl-2-oxobutanoate → CO2 + 2-Methyl-1-hydroxypropyl-TPP | cytosol | 1.2.4.4 | peg.885 and peg.886 | -

Genes: peg.1672, peg.1684, peg.885, peg.886, peg.708